Alternate Carbon and Nitrogen source, Amines and Polyamines Metabolism in an organism or community that the file does not name
Subsystem of SRR9220721.asm1 (Gibbons-Lab/2021_microbiome_course_data), a genome-scale metabolic model of an organism or community that the file does not name. It holds 20 reactions and 13 genes.
The model file names no subsystems; reactions are grouped by the subsystem or pathway that their identifiers have in BiGG, VMH, KEGG or MetaCyc, so a group may be only a fragment of its pathway.

1. Betaine-aldehyde dehydrogenase (BETALDHy), EC 1.2.1.8
   Betaine aldehyde + H2O + NADP+ → Glycine betaine + 2 H+ + NADPH  (cytosol)
   Genes: k141_120_29
   Rhea 30067, 30068; KEGG R02566; MetaNetX MNXR96238

2. Glycine betaine demethylase (GBDM)
   Glycine betaine + H2O + O2 → N,N-Dimethylglycine + Formaldehyde + Hydrogen peroxide  (cytosol)
   Genes: k141_122_70

3. Dimethylglycine dehydrogenase (DMGDH2)
   N,N-Dimethylglycine + H2O + NAD+ ⇌ Formaldehyde + H+ + NADH + Sarcosine  (cytosol)
   Genes: k141_149_198 and k141_190_120

4. Sarcosine oxidase  tetrahydrofolate dependent (SARCOX2)
   O2 + Sarcosine + 5,6,7,8-Tetrahydrofolate → Glycine + Hydrogen peroxide + 5,10-Methylenetetrahydrofolate  (cytosol)
   Genes: k141_187_26

5. Creatinase (CREAT)
   Creatine cytosol + H2O → Sarcosine + Urea  (cytosol)
   Genes: k141_202_78

6. Carnitine 3 dehydrogenase (CRNDH)
   L-Carnitine + NAD+ → 3 dehydrocarnitine + H+ + NADH  (cytosol)

7. 3 oxoacid CoA transferase  Succinyl CoA dehydrocarnitine (OCOAT4)
   3 dehydrocarnitine + Succinyl-CoA → 3 dehydrocarnitine coenzyme A + Succinate  (cytosol)
   Genes: k141_206_29 and k141_206_30

8. Glycine betaine CoA C acetyltransferase (GLYBACT1r)
   CoA + 3 dehydrocarnitine coenzyme A ⇌ Acetyl-CoA + Glycine betaine coenzyme A  (cytosol)
   Genes: k141_202_156

9. Glycine betaine CoA thioesterase (GLYBCOAT)
   Glycine betaine coenzyme A + H2O → CoA + Glycine betaine + H+  (cytosol)

10. Gamma glutamyl delta amino valeric acid hydrolase (GG15DAPAH)
   Gamma glutamyl gamma delta Aminovalerate acid + H2O → 5-Aminopentanoate + L-Glutamate  (cytosol)
   Genes: k141_28_47

11. Gamma glutamyl cadaverine synthase (GG15DAPS)
   1,5-Diaminopentane + ATP + L-Glutamate → ADP + Gamma glutamyl cadaverine synthase + H+ + Phosphate  (cytosol)
   Genes: k141_28_46

12. Gamma glutamyl cadaverine oxidase (GG15DAPO)
   Gamma glutamyl cadaverine synthase + H2O + O2 → Gamma glutamyl delta Aminopentanal + Hydrogen peroxide + Ammonium  (cytosol)
   Genes: k141_28_50

13. Gamma glutamyl delta aminovalerate dehydrogenase (GG15DAPDxr)
   Gamma glutamyl delta Aminopentanal + H2O + NAD+ ⇌ Gamma glutamyl gamma delta Aminovalerate acid + 2 H+ + NADH  (cytosol)
   Genes: k141_28_49

14. Gamma glutamyl diaminopropane synthase (GGDAPS)
   1 3 Diaminopropane + ATP + L-Glutamate → ADP + Gamma glutamyl diaminopropane + H+ + Phosphate  (cytosol)
   Genes: k141_28_46

15. Gamma glutamyl diaminopropane oxidase (GGDAPO)
   Gamma glutamyl diaminopropane + H2O + O2 → Gamma glutamyl beta Aminopropion aldehyde + Hydrogen peroxide + Ammonium  (cytosol)
   Genes: k141_28_50

16. Gamma glutamyl beta aminopropionate dehydrogenase (GGDAPDxr)
   Gamma glutamyl beta Aminopropion aldehyde + H2O + NAD+ ⇌ Gamma glutamyl gamma beta Aminopropionate + 2 H+ + NADH  (cytosol)
   Genes: k141_28_49

17. Gamma glutamyl beta aminopropionic acid hydrolase (GGDAPAH)
   Gamma glutamyl gamma beta Aminopropionate + H2O → Beta-Alanine + L-Glutamate  (cytosol)
   Genes: k141_28_47

18. Gamma glutamyl spermidine synthase (GGSPMDS)
   ATP + L-Glutamate + Spermidine → ADP + Gamma glutamyl spermidine + H+ + Phosphate  (cytosol)
   Genes: k141_28_46

19. Gamma glutamyl spermidine oxidase (GGSPMDO)
   Gamma glutamyl spermidine + H2O + O2 → 1 3 Diaminopropane + Gamma-glutamyl-gamma-butyraldehyde + Hydrogen peroxide  (cytosol)
   Genes: k141_28_50

20. Gamma glutamyl gamma aminobutyric acid dehydrogenase (GGGABADxr)
   Gamma-glutamyl-gamma-butyraldehyde + H2O + NAD+ ⇌ Gamma-glutamyl-gamma aminobutyric acid + 2 H+ + NADH  (cytosol)
   Genes: k141_28_49

Genes: k141_120_29, k141_202_78, k141_149_198, k141_190_120, k141_122_70, k141_28_47, k141_28_49, k141_28_50, k141_28_46, k141_202_156, k141_206_29, k141_206_30, k141_187_26